Path2Models BMID000000142060: genome-scale metabolic model of Streptococcus pyogenes Alab49
Generated automatically from KEGG and MetaCyc with the SuBliMinaL Toolbox for the Path2Models project (PMID 24180668). The file also holds 632 placeholder transport steps without genes, one for each metabolite, which are not listed.

The model has 597 reactions, 1207 metabolites and 359 genes. Metabolites by compartment: intracellular 588, extracellular 586, biomass 33.
The model assigns no subsystems; reactions are grouped by the KEGG pathway of their KEGG reaction, so a group may be only a fragment of its pathway. Arrows are two-way because the pipeline did not curate directions.

Subsystems (reactions, genes):
- Purine metabolism: 77, 64
- Pyrimidine metabolism: 65, 47
- Fatty acid biosynthesis: 43, 12
- Glycolysis / Gluconeogenesis: 40, 28
- Pyruvate metabolism: 28, 28
- Amino sugar and nucleotide sugar metabolism: 24, 27
- Aminoacyl-tRNA biosynthesis: 24, 25
- One carbon pool by folate: 21, 11
- Alanine, aspartate and glutamate metabolism: 19, 14
- Folate biosynthesis: 19, 8
- Carbon fixation in photosynthetic organisms: 17, 12
- Pentose phosphate pathway: 17, 15
- Galactose metabolism: 17, 24
- Arginine and proline metabolism: 17, 12
- Peptidoglycan biosynthesis: 17, 14
- Starch and sucrose metabolism: 16, 15
- Citrate cycle (TCA cycle): 15, 13
- Methane metabolism: 14, 18
- Carbon fixation pathways in prokaryotes: 14, 29
- Fructose and mannose metabolism: 13, 14
- Terpenoid backbone biosynthesis: 13, 13
- Glycerophospholipid metabolism: 13, 9
- Valine, leucine and isoleucine degradation: 12, 10
- Pantothenate and CoA biosynthesis: 12, 9
- Phenylalanine, tyrosine and tryptophan biosynthesis: 12, 10
- Nicotinate and nicotinamide metabolism: 12, 9
- Butanoate metabolism: 11, 15
- Glycerolipid metabolism: 11, 9
- Cysteine and methionine metabolism: 11, 10
- Reactions with no subsystem: 9, 15
- Biotin metabolism: 8, 5
- Glycine, serine and threonine metabolism: 7, 8
- Glyoxylate and dicarboxylate metabolism: 7, 10
- Propanoate metabolism: 7, 14
- Valine, leucine and isoleucine biosynthesis: 7, 2
- Streptomycin biosynthesis: 7, 7
- Pentose and glucuronate interconversions: 6, 8
- Ascorbate and aldarate metabolism: 6, 12
- Biosynthesis of unsaturated fatty acids: 6, 6
- Selenocompound metabolism: 6, 5
- Vitamin B6 metabolism: 6, 2
- Histidine metabolism: 5, 5
- Glutathione metabolism: 5, 4
- Thiamine metabolism: 5, 5
- Inositol phosphate metabolism: 4, 2
- Fatty acid degradation: 4, 6
- Nitrogen metabolism: 4, 3
- D-Glutamine and D-glutamate metabolism: 4, 4
- Polyketide sugar unit biosynthesis: 4, 4
- Aminobenzoate degradation: 4, 5
- Riboflavin metabolism: 4, 2
- Benzoate degradation: 3, 5
- Cyanoamino acid metabolism: 3, 3
- Tyrosine metabolism: 3, 3
- Glucosinolate biosynthesis: 3, 2
- Taurine and hypotaurine metabolism: 3, 3
- D-Alanine metabolism: 3, 4
- Porphyrin and chlorophyll metabolism: 3, 2
- Fatty acid elongation: 2, 4
- Synthesis and degradation of ketone bodies: 2, 4
- Tryptophan metabolism: 2, 4
- Sulfur metabolism: 2, 2
- Lysine biosynthesis: 2, 2
- Dioxin degradation: 2, 2
- Phenylalanine metabolism: 2, 2
- Xylene degradation: 2, 2
- Arachidonic acid metabolism: 2, 1
- Chloroalkane and chloroalkene degradation: 2, 2
- Naphthalene degradation: 2, 2
- Styrene degradation: 2, 1
- Lipoic acid metabolism: 2, 2
- Retinol metabolism: 2, 1
- Glycosaminoglycan degradation: 2, 4
- Lysine degradation: 1, 3
- Butirosin and neomycin biosynthesis: 1, 1
- Biosynthesis of vancomycin group antibiotics: 1, 1
- Tetracycline biosynthesis: 1, 4
- Aflatoxin biosynthesis: 1, 4
- Zeatin biosynthesis: 1, 1
- Biosynthesis of ansamycins: 1, 1
- Phosphonate and phosphinate metabolism: 1, 1

Biomass reaction BIOMASS_REACTION: glycine + L-tyrosine zwitterion + L-aspartate(1-) + L-lysinium(1+) + L-threonine zwitterion + L-isoleucine zwitterion + L-leucine zwitterion + L-valine zwitterion + L-argininium(1+) + L-asparagine zwitterion + glutamate(1-) + L-glutamine zwitterion + L-proline + L-histidine zwitterion + L-alanine zwitterion + L-serine + L-cysteine zwitterion + L-methionine zwitterion + L-phenylalanine + L-tryptophan zwitterion + AMP + GMP(3-) + CMP + UMP(2-) + dAMP + dGMP(2-) + dCMP(2-) + dTMP + glycogen + ATP => ADP + phosphate + biomass